Glyoxylate and dicarboxylate metabolism in Clostridium tetani (strain Massachusetts / E88)
Subsystem of Path2Models BMID000000140941, a genome-scale metabolic model of Clostridium tetani (strain Massachusetts / E88). It holds 17 reactions and 19 genes.
The model assigns no subsystems; reactions are grouped by the KEGG pathway of their KEGG reaction, so a group may be only a fragment of its pathway. Arrows are two-way because the pipeline did not curate directions.

1. Acetyl-CoA:acetyl-CoA C-acetyltransferase (MNXR341_i), EC 2.3.1.16, 2.3.1.9
   CoA + acetoacetyl-CoA(4-) <=> 2 acetyl-CoA(4-)  (intracellular)
   Genes: CTC_RS01550 [CTC00312]

2. acetyl-CoA:oxaloacetate C-acetyltransferase (thioester-hydrolysing) (MNXR1298_i), EC 2.3.3.1, 2.3.3.3, 4.1.3.7
   H2O + acetyl-CoA(4-) + oxaloacetate <=> H(+) + CoA + citrate  (intracellular)
   Genes: citF [CTC02466] or CTC_RS12685 [CTC02467] or citF [CTC02559] or CTC_RS13140 [CTC02560]

3. citrate hydro-lyase (cis-aconitate-forming) (MNXR443_i), EC 4.2.1.3, 4.2.1.4
   H2O + cis-aconitate(3-) <=> citrate  (intracellular)

4. L-Glutamate:ammonia ligase (ADP-forming) (MNXR32767_i), EC 6.3.1.2
   H(+) + L-glutamine zwitterion + ADP + phosphate <=> NH4(+) + ATP + L-glutamate  (intracellular)
   Genes: CTC_RS00725 [CTC00171] or glsA [CTC00566] or MetaCyc_GJAM_126_MONOMER

5. glycine synthase (MNXR2758_i), EC 1.4.4.2, 1.8.1.4, 2.1.2.10
   glycine + (6S)-5,6,7,8-tetrahydrofolate + NAD(+) <=> NADH(2-) + CO(2) + NH4(+) + (6R)-5,10-methylenetetrahydrofolate  (intracellular)
   Genes: MetaCyc_GJAM_1878_MONOMER

6. Formate:NAD+ oxidoreductase (MNXR2200_i), EC 1.2.1.2
   formate + NAD(+) <=> NADH(2-) + CO(2)  (intracellular)
   Genes: MetaCyc_GJAM_770_MONOMER

7. Glycolate:NAD+ oxidoreductase (MNXR2759_i), EC 1.1.1.26, 1.1.1.29, 1.1.1.79
   H(+) + NADH(2-) + glyoxylate <=> glycolate + NAD(+)  (intracellular)
   Genes: CTC_RS04910 [CTC00976]

8. Glycolate:oxygen 2-oxidoreductase (MNXR2764_i), EC 1.1.3.-, 1.1.3.15
   hydrogen peroxide + glyoxylate <=> glycolate + dioxygen  (intracellular)
   Genes: CTC_RS04910 [CTC00976]

9. glycolate:NADP+ oxidoreductase (MNXR2760_i), EC 1.1.1.26, 1.1.1.79
   H(+) + NADPH + glyoxylate <=> glycolate + NADP(+)  (intracellular)
   Genes: CTC_RS04910 [CTC00976]

10. glycolate:acceptor 2-oxidoreductase (MNXR56637_i), EC 1.1.99.14
   AH2 + glyoxylate <=> glycolate + an oxidized electron acceptor  (intracellular)
   Genes: CTC_RS04910 [CTC00976]

11. hydrogen-peroxide:hydrogen-peroxide oxidoreductase (MNXR1045_i), EC 1.11.1.21, 1.11.1.6
   2 H2O + dioxygen <=> 2 hydrogen peroxide  (intracellular)
   Genes: MetaCyc_GJAM_795_MONOMER

12. (S)-malate:NAD+ oxidoreductase (MNXR3464_i), EC 1.1.1.299, 1.1.1.37, 1.1.1.38
   H(+) + NADH(2-) + oxaloacetate <=> NAD(+) + (S)-malate  (intracellular)
   Genes: MetaCyc_GJAM_1834_MONOMER

13. 5,10-Methylenetetrahydrofolate:glycine hydroxymethyltransferase (MNXR2619_i), EC 2.1.2.1
   (6R)-5,10-methylenetetrahydrofolate + H2O + glycine <=> L-serine + (6S)-5,6,7,8-tetrahydrofolate  (intracellular)

14. 10-Formyltetrahydrofolate amidohydrolase (MNXR2317_i), EC 3.5.1.10
   H2O + 10-formyltetrahydrofolate(2-) <=> H(+) + formate + (6S)-5,6,7,8-tetrahydrofolate  (intracellular)

15. N-Formyl-L-kynurenine amidohydrolase (MNXR2258_i), EC 3.5.1.9
   H(+) + L-kynurenine zwitterion + formate <=> N-formyl-L-kynurenine zwitterion + H2O  (intracellular)
   Genes: CTC_RS09575 [CTC01863]

16. ATP:(R)-glycerate 3-phosphotransferase (MNXR2756_i), EC 2.7.1.31
   H(+) + 3-phospho-D-glycerate + ADP <=> D-glycerate + ATP  (intracellular)
   Genes: CTC_RS03500 [CTC00702] or MetaCyc_GJAM_632_MONOMER

17. (3R)-3-Hydroxybutanoyl-CoA hydro-lyase (MNXR154_i), EC 1.1.1.36, 4.2.1.55
   H2O + crotonoyl-CoA(4-) <=> (R)-3-hydroxybutanoyl-CoA(4-)  (intracellular)
   Genes: CTC_RS02425 [CTC00479] or CTC_RS12470 [CTC02427] or MetaCyc_GJAM_428_MONOMER or MetaCyc_GJAM_2239_MONOMER

Genes: CTC_RS01550, CTC_RS00725, glsA, MetaCyc_GJAM_126_MONOMER, CTC_RS03500, MetaCyc_GJAM_632_MONOMER, CTC_RS09575, CTC_RS04910, CTC_RS02425, CTC_RS12470, MetaCyc_GJAM_428_MONOMER, MetaCyc_GJAM_2239_MONOMER, citF, CTC_RS12685, CTC_RS13140, MetaCyc_GJAM_1834_MONOMER, MetaCyc_GJAM_795_MONOMER, MetaCyc_GJAM_1878_MONOMER, MetaCyc_GJAM_770_MONOMER